A KEGG organism pathway
Organism: Escherichia coli SMS-3-5 (environmental) (Prokaryotes > Bacteria > Enterobacteria > Escherichia)
The steps and any description are KEGG's general ones. This genome's genes are matched to them by orthology.

## Reaction sequence 1
(1) Pyruvate => (S)-2-Acetolactate. (S)-2-Acetolactate + CO2 <=> 2 Pyruvate (R00226, EC 2.2.1.6). Catalysed by acetolactate synthase I/II/III large subunit: ilvI (EcSMS35_0083), ilvB (EcSMS35_4038), ilvG (EcSMS35_4134); acetolactate synthase I/III small subunit: ilvH (EcSMS35_0084), ilvN (EcSMS35_4037); acetolactate synthase II small subunit: ilvM (EcSMS35_4135).
(2) (S)-2-Acetolactate <=> 3-Hydroxy-3-methyl-2-oxobutanoic acid (R05071, EC 1.1.1.86). Catalysed by ketol-acid reductoisomerase: ilvC (EcSMS35_4140).
(3) 3-Hydroxy-3-methyl-2-oxobutanoic acid => (R)-2,3-Dihydroxy-3-methylbutanoate. (R)-2,3-Dihydroxy-3-methylbutanoate + NADP+ <=> 3-Hydroxy-3-methyl-2-oxobutanoic acid + NADPH + H+ (R04440, EC 1.1.1.86). Catalysed by ketol-acid reductoisomerase: ilvC.
- Alternative to steps 2-3: (S)-2-Acetolactate => (R)-2,3-Dihydroxy-3-methylbutanoate. (R)-2,3-Dihydroxy-3-methylbutanoate + NADP+ <=> (S)-2-Acetolactate + NADPH + H+ (R04439, EC 1.1.1.86). Catalysed by ketol-acid reductoisomerase: ilvC.
(4) (R)-2,3-Dihydroxy-3-methylbutanoate => 3-Methyl-2-oxobutanoic acid. (R)-2,3-Dihydroxy-3-methylbutanoate <=> 3-Methyl-2-oxobutanoic acid + H2O (R04441, EC 4.2.1.9). Catalysed by dihydroxy-acid dehydratase: ilvD (EcSMS35_4137).
(5) 3-Methyl-2-oxobutanoic acid <=> L-Valine. L-Valine + 2-Oxoglutarate <=> 3-Methyl-2-oxobutanoic acid + L-Glutamate (R01214, EC 2.6.1.42). Catalysed by branched-chain amino acid aminotransferase: ilvE (EcSMS35_4136).
(6) New starting compound: 2-Oxobutanoate => (S)-2-Aceto-2-hydroxybutanoate. Pyruvate + 2-Oxobutanoate <=> (S)-2-Aceto-2-hydroxybutanoate + CO2 (R08648, EC 2.2.1.6). Catalysed by acetolactate synthase I/II/III large subunit: ilvI, ilvB, ilvG; acetolactate synthase I/III small subunit: ilvH, ilvN; acetolactate synthase II small subunit: ilvM.
(7) (S)-2-Aceto-2-hydroxybutanoate <=> (R)-3-Hydroxy-3-methyl-2-oxopentanoate (R05069, EC 1.1.1.86). Catalysed by ketol-acid reductoisomerase: ilvC.
(8) (R)-3-Hydroxy-3-methyl-2-oxopentanoate => (R)-2,3-Dihydroxy-3-methylpentanoate. (R)-2,3-Dihydroxy-3-methylpentanoate + NADP+ <=> (R)-3-Hydroxy-3-methyl-2-oxopentanoate + NADPH + H+ (R05068, EC 1.1.1.86). Catalysed by ketol-acid reductoisomerase: ilvC.
(9) (R)-2,3-Dihydroxy-3-methylpentanoate => (S)-3-Methyl-2-oxopentanoic acid. (R)-2,3-Dihydroxy-3-methylpentanoate <=> (S)-3-Methyl-2-oxopentanoic acid + H2O (R05070, EC 4.2.1.9). Catalysed by dihydroxy-acid dehydratase: ilvD.
(10) (S)-3-Methyl-2-oxopentanoic acid <=> L-Isoleucine. L-Isoleucine + 2-Oxoglutarate <=> (S)-3-Methyl-2-oxopentanoic acid + L-Glutamate (R02199, EC 2.6.1.42). Catalysed by branched-chain amino acid aminotransferase: ilvE.

## Reaction sequence 2
(1) Oxaloacetate + Acetyl-CoA => Citrate. Citrate + CoA <=> Acetyl-CoA + H2O + Oxaloacetate (R00351, EC 2.3.3.1, 2.3.3.5). Catalysed by citrate synthase: gltA (EcSMS35_0732); 2-methylcitrate synthase: prpC (EcSMS35_0364).
(2) Citrate => Isocitrate. Citrate <=> cis-Aconitate + H2O (R01325, EC 4.2.1.3). Catalysed by aconitate hydratase: EcSMS35_0794, acnA (EcSMS35_1853); aconitate hydratase 2 / 2-methylisocitrate dehydratase: acnB (EcSMS35_0128). Then: Isocitrate <=> cis-Aconitate + H2O (R01900, EC 4.2.1.3). Catalysed by aconitate hydratase: EcSMS35_0794, acnA; aconitate hydratase 2 / 2-methylisocitrate dehydratase: acnB. Alternatively: Citrate <=> Isocitrate (R01324, EC 4.2.1.3). Catalysed by aconitate hydratase: EcSMS35_0794, acnA; aconitate hydratase 2 / 2-methylisocitrate dehydratase: acnB.
(3) Isocitrate => 2-Oxoglutarate. Isocitrate + NADP+ <=> Oxalosuccinate + NADPH + H+ (R01899, EC 1.1.1.42). Catalysed by isocitrate dehydrogenase: icd (EcSMS35_1989). Then: Oxalosuccinate <=> 2-Oxoglutarate + CO2 (R00268, EC 1.1.1.42). Catalysed by isocitrate dehydrogenase: icd. Alternatively: Isocitrate + NADP+ <=> 2-Oxoglutarate + CO2 + NADPH + H+ (R00267, EC 1.1.1.42). Catalysed by isocitrate dehydrogenase: icd.

## Reaction sequence 3
(1) L-Glutamate => N-Acetyl-L-glutamate. Acetyl-CoA + L-Glutamate <=> CoA + N-Acetyl-L-glutamate (R00259, EC 2.3.1.1). Catalysed by amino-acid N-acetyltransferase: argA (EcSMS35_2965).
(2) N-Acetyl-L-glutamate => N-Acetyl-L-glutamate 5-phosphate. ATP + N-Acetyl-L-glutamate <=> ADP + N-Acetyl-L-glutamate 5-phosphate (R02649, EC 2.7.2.8). Catalysed by acetylglutamate kinase: argB (EcSMS35_4406).
(3) N-Acetyl-L-glutamate 5-phosphate => N-Acetyl-L-glutamate 5-semialdehyde. N-Acetyl-L-glutamate 5-semialdehyde + Orthophosphate + NADP+ <=> N-Acetyl-L-glutamate 5-phosphate + NADPH + H+ (R03443, EC 1.2.1.38). Catalysed by N-acetyl-gamma-glutamyl-phosphate reductase: argC (EcSMS35_4405).
(4) N-Acetyl-L-glutamate 5-semialdehyde => N-Acetylornithine. N-Acetylornithine + 2-Oxoglutarate <=> N-Acetyl-L-glutamate 5-semialdehyde + L-Glutamate (R02283, EC 2.6.1.11). Catalysed by acetylornithine/N-succinyldiaminopimelate aminotransferase: argD (EcSMS35_3641).
(5) N-Acetylornithine => L-Ornithine. N-Acetylornithine + H2O <=> Acetate + L-Ornithine (R00669, EC 3.5.1.16). Catalysed by acetylornithine deacetylase: argE (EcSMS35_4404).

## Reaction sequence 4
(1) 3-Methyl-2-oxobutanoic acid + Acetyl-CoA => alpha-Isopropylmalate. alpha-Isopropylmalate + CoA <=> Acetyl-CoA + 3-Methyl-2-oxobutanoic acid + H2O (R01213, EC 2.3.3.13). Catalysed by 2-isopropylmalate synthase: leuA (EcSMS35_0079).
(2) alpha-Isopropylmalate => (2R,3S)-3-Isopropylmalate. alpha-Isopropylmalate <=> 2-Isopropylmaleate + H2O (R03968, EC 4.2.1.33). Catalysed by 3-isopropylmalate/(R)-2-methylmalate dehydratase large subunit: leuC (EcSMS35_0077); 3-isopropylmalate/(R)-2-methylmalate dehydratase small subunit: leuD (EcSMS35_0076). Then: (2R,3S)-3-Isopropylmalate <=> 2-Isopropylmaleate + H2O (R04001, EC 4.2.1.33). Catalysed by 3-isopropylmalate/(R)-2-methylmalate dehydratase large subunit: leuC; 3-isopropylmalate/(R)-2-methylmalate dehydratase small subunit: leuD.
(3) (2R,3S)-3-Isopropylmalate => 4-Methyl-2-oxopentanoate. (2R,3S)-3-Isopropylmalate + NAD+ <=> (2S)-2-Isopropyl-3-oxosuccinate + NADH + H+ (R04426, EC 1.1.1.85). Catalysed by 3-isopropylmalate dehydrogenase: leuB (EcSMS35_0078). Then: 4-Methyl-2-oxopentanoate + CO2 <=> (2S)-2-Isopropyl-3-oxosuccinate (R01652). Non-enzymatic.

## Reaction sequence 5
(1) Pyruvate + Thiamin diphosphate => 2-(alpha-Hydroxyethyl)thiamine diphosphate. Pyruvate + Thiamin diphosphate <=> 2-(alpha-Hydroxyethyl)thiamine diphosphate + CO2 (R00014, EC 1.2.4.1, 2.2.1.6). Catalysed by pyruvate dehydrogenase E1 component: aceE (EcSMS35_0124); acetolactate synthase I/II/III large subunit: ilvI, ilvB, ilvG; acetolactate synthase I/III small subunit: ilvH, ilvN; acetolactate synthase II small subunit: ilvM.
(2) 2-(alpha-Hydroxyethyl)thiamine diphosphate + Enzyme N6-(lipoyl)lysine <=> [Dihydrolipoyllysine-residue acetyltransferase] S-acetyldihydrolipoyllysine + Thiamin diphosphate (R03270, EC 1.2.4.1). Catalysed by pyruvate dehydrogenase E1 component: aceE.
(3) [Dihydrolipoyllysine-residue acetyltransferase] S-acetyldihydrolipoyllysine => Acetyl-CoA + Enzyme N6-(dihydrolipoyl)lysine. Acetyl-CoA + Enzyme N6-(dihydrolipoyl)lysine <=> CoA + [Dihydrolipoyllysine-residue acetyltransferase] S-acetyldihydrolipoyllysine (R02569, EC 2.3.1.12). Catalysed by pyruvate dehydrogenase E2 component (dihydrolipoyllysine-residue acetyltransferase): aceF (EcSMS35_0125).
- Alternative to steps 1-3: Pyruvate => Acetyl-CoA. Pyruvate + CoA + NAD+ <=> Acetyl-CoA + CO2 + NADH + H+ (R00209, EC 1.2.1.104). Catalysed by pyruvate dehydrogenase E1 component: aceE; dihydrolipoyl dehydrogenase: lpdA (EcSMS35_0126); pyruvate dehydrogenase E2 component (dihydrolipoyllysine-residue acetyltransferase): aceF. Alternatively: 2 Reduced ferredoxin + Acetyl-CoA + CO2 + 2 H+ <=> 2 Oxidized ferredoxin + Pyruvate + CoA (R01196, EC 1.2.7.1). Catalysed by pyruvate-ferredoxin/flavodoxin oxidoreductase: ydbK (EcSMS35_1775). Alternatively: Pyruvate + CoA + Oxidized flavodoxin <=> Acetyl-CoA + CO2 + Reduced flavodoxin (R10866, EC 1.2.8.1). Catalysed by pyruvate-ferredoxin/flavodoxin oxidoreductase: ydbK.
(4) Enzyme N6-(dihydrolipoyl)lysine => Enzyme N6-(lipoyl)lysine. Enzyme N6-(dihydrolipoyl)lysine + NAD+ <=> Enzyme N6-(lipoyl)lysine + NADH + H+ (R07618, EC 1.8.1.4). Catalysed by dihydrolipoyl dehydrogenase: lpdA.

## Reaction sequence 6 (genes listed for only part of it)
(1) Pyruvate => (R)-2-Methylmalate. Reaction R07399. No gene is listed for this step.
(2) (R)-2-Methylmalate => 2-Methylmaleate. (R)-2-Methylmalate <=> 2-Methylmaleate + H2O (R03896, EC 4.2.1.35). Catalysed by 3-isopropylmalate/(R)-2-methylmalate dehydratase large subunit: leuC; 3-isopropylmalate/(R)-2-methylmalate dehydratase small subunit: leuD.
(3) 2-Methylmaleate => D-erythro-3-Methylmalate. 2-Methylmaleate + H2O <=> D-erythro-3-Methylmalate (R03898, EC 4.2.1.35). Catalysed by 3-isopropylmalate/(R)-2-methylmalate dehydratase large subunit: leuC; 3-isopropylmalate/(R)-2-methylmalate dehydratase small subunit: leuD.
(4) D-erythro-3-Methylmalate => 2-Oxobutanoate. 2-Oxobutanoate + CO2 + NADH + H+ <=> D-erythro-3-Methylmalate + NAD+ (R00994, EC 1.1.1.85). Catalysed by 3-isopropylmalate dehydrogenase: leuB.

## Further reactions
- L-Aspartate => 4-Phospho-L-aspartate. ATP + L-Aspartate <=> ADP + 4-Phospho-L-aspartate (R00480, EC 2.7.2.4). Catalysed by aspartate kinase: lysC (EcSMS35_4485).
- 4-Phospho-L-aspartate => L-Aspartate 4-semialdehyde. L-Aspartate 4-semialdehyde + Orthophosphate + NADP+ <=> 4-Phospho-L-aspartate + NADPH + H+ (R02291, EC 1.2.1.11). Catalysed by aspartate-semialdehyde dehydrogenase: asd (EcSMS35_3715).
- 2-Oxoglutarate <=> L-Glutamate. L-Alanine + 2-Oxoglutarate <=> Pyruvate + L-Glutamate (R00258, EC 2.6.1.2). Catalysed by alanine-synthesizing transaminase: EcSMS35_2445.
- Links 2-Oxoglutarate + L-Phenylalanine and L-Glutamate + Phenylpyruvate. L-Phenylalanine + 2-Oxoglutarate <=> Phenylpyruvate + L-Glutamate (R00694, EC 2.6.1.1). Catalysed by aspartate aminotransferase: aspC (EcSMS35_2192).
- Links 2-Oxoglutarate + L-Tyrosine and L-Glutamate + 3-(4-Hydroxyphenyl)pyruvate. L-Tyrosine + 2-Oxoglutarate <=> 3-(4-Hydroxyphenyl)pyruvate + L-Glutamate (R00734, EC 2.6.1.1). Catalysed by aspartate aminotransferase: aspC.
- 2-Oxoglutarate => Succinyl-CoA. 2-Oxoglutarate + CoA + NAD+ <=> Succinyl-CoA + CO2 + NADH + H+ (R08549, EC 1.2.1.105). Catalysed by 2-oxoglutarate dehydrogenase E1 component: sucA (EcSMS35_0738); dihydrolipoyl dehydrogenase: lpdA; 2-oxoglutarate dehydrogenase E2 component (dihydrolipoamide succinyltransferase): sucB (EcSMS35_0739).
- 2-Oxoadipate => Glutaryl-CoA. 2-Oxoadipate + CoA + NAD+ <=> Glutaryl-CoA + CO2 + NADH + H+ (R01933, EC 1.2.1.-). Catalysed by dihydrolipoyl dehydrogenase: lpdA; 2-oxoglutarate dehydrogenase E2 component (dihydrolipoamide succinyltransferase): sucB.
- 3-Methyl-2-oxobutanoic acid => 2-Methylpropanoyl-CoA. 3-Methyl-2-oxobutanoic acid + CoA + NAD+ <=> 2-Methylpropanoyl-CoA + CO2 + NADH + H+ (R01210, EC 1.2.1.25). Catalysed by dihydrolipoyl dehydrogenase: lpdA.
- 2-Oxobutanoate <=> (S)-2-Aminobutanoate. (S)-2-Aminobutanoate + 2-Oxoglutarate <=> 2-Oxobutanoate + L-Glutamate (R10991, EC 2.6.1.42). Catalysed by branched-chain amino acid aminotransferase: ilvE.
- (S)-3-Methyl-2-oxopentanoic acid => (S)-2-Methylbutanoyl-CoA. (S)-3-Methyl-2-oxopentanoic acid + CoA + NAD+ <=> (S)-2-Methylbutanoyl-CoA + CO2 + NADH + H+ (R03171, EC 1.2.1.25). Catalysed by dihydrolipoyl dehydrogenase: lpdA.
- Oxaloacetate <=> L-Aspartate. L-Aspartate + 2-Oxoglutarate <=> Oxaloacetate + L-Glutamate (R00355, EC 2.6.1.1). Catalysed by aspartate aminotransferase: aspC.
- alpha-Isopropylmalate => (2R,3S)-3-Isopropylmalate. (2R,3S)-3-Isopropylmalate <=> alpha-Isopropylmalate (R10170, EC 4.2.1.33). Catalysed by 3-isopropylmalate/(R)-2-methylmalate dehydratase large subunit: leuC; 3-isopropylmalate/(R)-2-methylmalate dehydratase small subunit: leuD.
- (2R,3S)-3-Isopropylmalate => 4-Methyl-2-oxopentanoate. (2R,3S)-3-Isopropylmalate + NAD+ <=> 4-Methyl-2-oxopentanoate + CO2 + NADH + H+ (R10052, EC 1.1.1.85). Catalysed by 3-isopropylmalate dehydrogenase: leuB.
- 4-Methyl-2-oxopentanoate <=> L-Leucine. L-Leucine + 2-Oxoglutarate <=> 4-Methyl-2-oxopentanoate + L-Glutamate (R01090, EC 2.6.1.42). Catalysed by branched-chain amino acid aminotransferase: ilvE.
- 4-Methyl-2-oxopentanoate => 3-Methylbutanoyl-CoA. 4-Methyl-2-oxopentanoate + CoA + NAD+ <=> 3-Methylbutanoyl-CoA + CO2 + NADH + H+ (R01651, EC 1.2.1.25). Catalysed by dihydrolipoyl dehydrogenase: lpdA.
- 2-(2'-Methylthio)ethylmalic acid <=> 3-(2'-Methylthio)ethylmalic acid (R08620, EC 4.2.1.170). Catalysed by 3-isopropylmalate/(R)-2-methylmalate dehydratase large subunit: leuC.
- Links 2-Oxo-5-methylthiopentanoic acid and Homomethionine. 2-Oxo-5-methylthiopentanoic acid + L-Amino acid <=> Homomethionine + 2-Oxo acid (R08622, EC 2.6.1.-). Catalysed by branched-chain amino acid aminotransferase: ilvE.
- 2-(3'-Methylthio)propylmalic acid <=> 3-(3'-Methylthio)propylmalic acid (R08624, EC 4.2.1.170). Catalysed by 3-isopropylmalate/(R)-2-methylmalate dehydratase large subunit: leuC.
- Links 2-Oxo-6-methylthiohexanoic acid and Dihomomethionine. 2-Oxo-6-methylthiohexanoic acid + L-Amino acid <=> Dihomomethionine + 2-Oxo acid (R08626, EC 2.6.1.-). Catalysed by branched-chain amino acid aminotransferase: ilvE.
- 2-(4'-Methylthio)butylmalic acid <=> 3-(4'-Methylthio)butylmalic acid (R08628, EC 4.2.1.170). Catalysed by 3-isopropylmalate/(R)-2-methylmalate dehydratase large subunit: leuC.
- 2-(5'-Methylthio)pentylmalic acid <=> 3-(5'-Methylthio)pentylmalic acid (R08634, EC 4.2.1.170). Catalysed by 3-isopropylmalate/(R)-2-methylmalate dehydratase large subunit: leuC.
- 2-(6'-Methylthio)hexylmalic acid <=> 3-(6'-Methylthio)hexylmalic acid (R08641, EC 4.2.1.170). Catalysed by 3-isopropylmalate/(R)-2-methylmalate dehydratase large subunit: leuC.
- 2-(7'-Methylthio)heptylmalic acid <=> 3-(7'-Methylthio)heptylmalic acid (R08645, EC 4.2.1.170). Catalysed by 3-isopropylmalate/(R)-2-methylmalate dehydratase large subunit: leuC.

This pathway is 2-Oxocarboxylic acid metabolism - Escherichia coli SMS-3-5 (environmental).
KEGG pathway ecm01210
Class: Pathway map

2-Oxocarboxylic acids, also called 2-oxo acids and alpha-keto acids, are the most elementary set of metabolites that includes pyruvate (2-oxopropanoate), 2-oxobutanoate, oxaloacetate (2-oxosuccinate) and 2-oxoglutarate. This diagram illustrates the architecture of chain extension and modification reaction modules for 2-oxocarboxylic acids. The chain extension module RM001 is a tricarboxylic pathway where acetyl-CoA derived carbon is used to extend the chain length by one. The chain modification modules RM002 (including RM032) and RM033, together with a reductive amination step (RC00006 or RC00036), generate basic and branched-chain amino acids, respectively. The modification module RM030 is used in the biosynthesis of glucosinolates, a class of plant secondary metabolites, for conversion to oxime followed by addition of thio-glucose moiety. Furthermore, the chain extension from 2-oxoadipate to 2-oxosuberate is followed by coenzyme B biosynthesis in methonogenic archaea.

## Modules complete in this genome
- Valine/isoleucine biosynthesis, pyruvate => valine / 2-oxobutanoate => isoleucine (M00019)
- Ornithine biosynthesis, glutamate => ornithine (M00028)
- Citrate cycle, first carbon oxidation, oxaloacetate => 2-oxoglutarate (M00010)
- Citrate cycle, second carbon oxidation, 2-oxoglutarate => oxaloacetate (M00011)
- Leucine biosynthesis, 2-oxoisovalerate => 2-oxoisocaproate (M00432)
- Pyruvate oxidation, pyruvate => acetyl-CoA (M00307)

## Related pathways
- Citrate cycle (TCA cycle); Arginine biosynthesis; Alanine, aspartate and glutamate metabolism; Glycine, serine and threonine metabolism; Cysteine and methionine metabolism; Valine, leucine and isoleucine biosynthesis; Lysine biosynthesis; Lysine degradation; Pyruvate metabolism; Propanoate metabolism; Methane metabolism
